De Novo Triacylglycerol Biosynthesis TG(i-20:0/i-13:0/i-16:0) (SMP0040410, PW041314)

Organism: Homo sapiens
Category: Metabolic

Summary:
A triglyceride (TG, triacylglycerol, TAG, or triacylglyceride) is an ester derived from glycerol and three fatty acids. Triglycerides are the main constituents of body fat in humans and other animals, as well as vegetable fat. They are also present in the blood to enable the bidirectional transference of adipose fat and blood glucose from the liver, and are a major component of human skin oils. (Wikipedia) De novo biosynthesis of triglycerides is also known as the phosphatidic acid pathway, and it is mainly associated with the liver and adipose tissue. All membrane-localized enzymes are coloured dark green in the image. First, dihydroxyacetone phosphate (or glycerone phosphate) from glycolysis is used by the cytosolic enzyme glycerol-3-phosphate dehydrogenase [NAD(+)] to synthesize sn-glycerol 3-phosphate. Second, the mitochondrial outer membrane enzyme glycerol-3-phosphate acyltransferase esterifies an acyl-group to the sn-1 position of sn-glycerol 3-phosphate to form 1-acyl-sn-glycerol 3-phosphate (lysophosphatidic acid or LPA). The next three steps are localized to the endoplasmic reticulum membrane. The enzyme 1-acyl-sn-glycerol-3-phosphate acyltransferase converts LPA into phosphatidic acid (1,2-diacyl-sn-glycerol 3-phosphate) by esterifying an acyl-group to the sn-2 position of the glycerol backbone. Next, magnesium-dependent phosphatidate phosphatase catalyzes the conversion of phosphatidic acid into diacylglycerol. Last, the enzyme diacylglycerol O-acyltransferase synthesizes triacylglycerol from diacylglycerol and a fatty acyl-CoA.

Proteins:
Glycerol-3-phosphate acyltransferase 1, mitochondrial (GPAM, Q9HCL2); Glycerol-3-phosphate dehydrogenase [NAD(+)], cytoplasmic (GPD1, P21695); 1-acyl-sn-glycerol-3-phosphate acyltransferase alpha (AGPAT1, Q99943); Diacylglycerol O-acyltransferase 1 (DGAT1, O75907); Phosphatidate phosphatase LPIN1 (LPIN1, Q14693)

Metabolites:
Coenzyme A; DG(i-20:0/i-13:0/0:0); Dihydroxyacetone phosphate; Glycerol 3-phosphate; Hydrogen Ion; Isoeicosanoyl-CoA; Isohexadecanoyl-CoA; Isotridecanoyl-CoA; LPA(i-20:0/0:0); NAD; NADH; PA(i-20:0/i-13:0); Phosphate; TG(i-20:0/i-13:0/i-16:0); Water

Reactions:
1. NADH + Dihydroxyacetone phosphate + Hydrogen Ion => NAD + Glycerol 3-phosphate; catalysed by Glycerol-3-phosphate dehydrogenase [NAD(+)], cytoplasmic (GPD1)
2. Isoeicosanoyl-CoA + Glycerol 3-phosphate => Coenzyme A + LPA(i-20:0/0:0); catalysed by Glycerol-3-phosphate acyltransferase 1, mitochondrial (GPAM)
3. LPA(i-20:0/0:0) + Isotridecanoyl-CoA => Coenzyme A + PA(i-20:0/i-13:0); catalysed by 1-acyl-sn-glycerol-3-phosphate acyltransferase alpha (AGPAT1)
4. PA(i-20:0/i-13:0) + Water => DG(i-20:0/i-13:0/0:0) + Phosphate; catalysed by Phosphatidate phosphatase LPIN1 (LPIN1)
5. Isohexadecanoyl-CoA + DG(i-20:0/i-13:0/0:0) => Coenzyme A + TG(i-20:0/i-13:0/i-16:0); catalysed by Diacylglycerol O-acyltransferase 1 (DGAT1)

Linked pathways:
Glycolysis via Dihydroxyacetone phosphate

References:
PMID 18238778, PMID 21873652, PMID 16214399, PMID 8944226, PMID 24549054, PMID 7772607, PMID 14702039, PMID 17974005